Ubiquinone and other terpenoid-quinone biosynthesis in Ligilactobacillus agilis
Subsystem of Lactobacillus agilis strain UMNLA3 (Tjmoutinho/Lactobacillus), a genome-scale metabolic model of Ligilactobacillus agilis. It holds 9 reactions and 9 genes.
The model file names no subsystems; reactions are grouped by the subsystem or pathway that their identifiers have in BiGG, VMH, KEGG or MetaCyc, so a group may be only a fragment of its pathway.

reaction | equation | compartment | EC | gene rule | PMID
L-Tyrosine:2-oxoglutarate aminotransferase | 2-Oxoglutarate + L-Tyrosine <-> L-Glutamate + p-hydroxyphenylpyruvate | cytosol | 2.6.1.1, 2.6.1.5, 2.6.1.57 | (1601_._17_._peg_._1447 or 1601_._17_._peg_._1453 or 1601_._17_._peg_._146 or 1601_._17_._peg_._262 or 1601_._17_._peg_._635) or 1601_._17_._peg_._2095 or 1601_._17_._peg_._2093 | -
O-Succinylbenzoate:CoA ligase (AMP-forming) | ATP + CoA + Succinylbenzoate -> PPi + AMP + H+ + Succinylbenzoyl-CoA | cytosol | 6.2.1.26 | 1601_._17_._peg_._592 | -
4-(2-carboxyphenyl)-4-oxobutanoyl-CoA dehydratase (cyclizing) | H+ + Succinylbenzoyl-CoA -> H2O + 1,4-Dihydroxy-2-naphthoyl-CoA | cytosol | 4.1.3.36 | 1601_._17_._peg_._593 | -
rxn03397_c | S-Adenosyl-L-methionine + 2-Octaprenyl-6-methoxy-1,4-benzoquinone -> S-Adenosyl-homocysteine + H+ + 2-Octaprenyl-3-methyl-6-methoxy-1,4-benzoquinone | cytosol | 2.1.1.201 | - | -
2-Octaprenyl-3-methyl-6-methoxy-1,4-benzoquinone ,NADPH2:oxygen oxidoreductase | NADPH + O2 + H+ + 2-Octaprenyl-3-methyl-6-methoxy-1,4-benzoquinone -> H2O + NADP + 2-Octaprenyl-3-methyl-5-hydroxy-6-methoxy-1,4-benzoquinone | cytosol | 1.14.13.- | - | -
3-demethylubiquinone-9 3-o-methyltransferase | S-Adenosyl-L-methionine + 2-Octaprenyl-3-methyl-5-hydroxy-6-methoxy-1,4-benzoquinone -> S-Adenosyl-homocysteine + H+ + Ubiquinone-8 | cytosol | 2.1.1.64 | - | -
S-adenosyl-L-methionine:3-(all-trans-octaprenyl)benzene-1,2-diol 2-O-methyltransferase | S-Adenosyl-L-methionine + 2-Octaprenyl-6-hydroxyphenol -> S-Adenosyl-homocysteine + H+ + 2-Octaprenyl-6-methoxyphenol | cytosol | 2.1.1.222 | - | -
all-trans-octaprenyl-diphosphate:4-hydroxybenzoate 3-octaprenyltransferase | 4-Hydroxybenzoate + Farnesylfarnesylgeraniol -> PPi + H+ + 3-Octaprenyl-4-hydroxybenzoate | cytosol | 2.5.1.-, 2.5.1.39 | - | -
3-octaprenyl-4-hydroxybenzoate carboxy-lyase | H+ + 3-Octaprenyl-4-hydroxybenzoate -> CO2 + 2-Octaprenylphenol | cytosol | 4.1.1.- | - | -